Organism: Bos taurus
Category: Metabolite Pathway / Metabolic
Propagated by homology from SMP0026916

## Description
A triglyceride (TG, triacylglycerol, TAG, or triacylglyceride) is an ester derived from glycerol and three fatty acids. Triglycerides are the main constituents of body fat in humans and other animals, as well as vegetable fat. They are also present in the blood to enable the bidirectional transference of adipose fat and blood glucose from the liver, and are a major component of human skin oils. (Wikipedia) De novo biosynthesis of triglycerides is also known as the phosphatidic acid pathway, and it is mainly associated with the liver and adipose tissue. All membrane-localized enzymes are coloured dark green in the image. First, dihydroxyacetone phosphate (or glycerone phosphate) from glycolysis is used by the cytosolic enzyme glycerol-3-phosphate dehydrogenase [NAD(+)] to synthesize sn-glycerol 3-phosphate. Second, the mitochondrial outer membrane enzyme glycerol-3-phosphate acyltransferase esterifies an acyl-group to the sn-1 position of sn-glycerol 3-phosphate to form 1-acyl-sn-glycerol 3-phosphate (lysophosphatidic acid or LPA). The next three steps are localized to the endoplasmic reticulum membrane. The enzyme 1-acyl-sn-glycerol-3-phosphate acyltransferase converts LPA into phosphatidic acid (1,2-diacyl-sn-glycerol 3-phosphate) by esterifying an acyl-group to the sn-2 position of the glycerol backbone. Next, magnesium-dependent phosphatidate phosphatase catalyzes the conversion of phosphatidic acid into diacylglycerol. Last, the enzyme diacylglycerol O-acyltransferase synthesizes triacylglycerol from diacylglycerol and a fatty acyl-CoA.

## Proteins
Glycerol-3-phosphate dehydrogenase [NAD(+)], cytoplasmic (GPD1, Q5EA88)

## Metabolites
Coenzyme A; Decanoyl-CoA; DG(10:0/8:0/0:0); Dihydroxyacetone phosphate; Glycerol 3-phosphate; Hydrogen Ion; LysoPA(10:0/0:0); NAD; NADH; Octanoyl-CoA; PA(10:0/8:0); Phosphate; TG(10:0/8:0/16:0); Water

## Reactions among these elements
1. Dihydroxyacetone phosphate + NADH => Glycerol 3-phosphate + NAD; catalysed by Glycerol-3-phosphate dehydrogenase [NAD(+)], cytoplasmic (GPD1)
2. Decanoyl-CoA + Glycerol 3-phosphate => Coenzyme A + LysoPA(10:0/0:0); catalysed by Glycerol-3-phosphate acyltransferase (GNPAT), glycerol-3-phosphate acyltransferase
3. LysoPA(10:0/0:0) + Octanoyl-CoA => Coenzyme A + PA(10:0/8:0); catalysed by 1-Acyl-sn-glycerol-3-phosphate acyltransferase (AGPAT1)
4. PA(10:0/8:0) + Water => DG(10:0/8:0/0:0) + Phosphate; catalysed by Phosphatidate phosphatase

## References
PMID 16305752, PMID 16276094, PMID 11860120, PMID 19393038, PMID 11827942, PMID 12077321

Pathway: De Novo Triacylglycerol Biosynthesis TG(10:0/8:0/16:0) (SMP0158719)